One subsystem of Path2Models BMID000000140774, a genome-scale metabolic model of Enterobacter cloacae subsp. cloacae (strain ATCC 13047 / DSM 30054 / NBRC 13535 / NCDC 279-56): 19 reactions and 23 genes.
The model assigns no subsystems; reactions are grouped by the KEGG pathway of their KEGG reaction, so a group may be only a fragment of its pathway. Arrows are two-way because the pipeline did not curate directions.

1. Acetyl-CoA:acetyl-CoA C-acetyltransferase, EC 2.3.1.16, 2.3.1.9
   CoA + acetoacetyl-CoA(4-) <=> 2 acetyl-CoA(4-)  (intracellular)
   Genes: ECL_02404 or ECL_04179
   KEGG R00238

2. 3-Oxopropanoate:NAD+ oxidoreductase (decarboxylating, CoA-acetylating), EC 1.2.1.-, 1.2.1.18, 1.2.1.27
   CoA + 3-oxopropanoate + NAD(+) <=> NADH(2-) + CO(2) + acetyl-CoA(4-)  (intracellular)
   Genes: ECL_03809
   KEGG R00705

3. 3-Oxopropanoate:NADP+ oxidoreductase (decarboxylating, CoA-acetylating), EC 1.2.1.-, 1.2.1.18
   CO(2) + acetyl-CoA(4-) + NADPH <=> CoA + 3-oxopropanoate + NADP(+)  (intracellular)
   Genes: ECL_03809
   KEGG R00706

4. beta-alanine:2-oxoglutarate aminotransferase, EC 2.6.1.19, 2.6.1.55
   3-oxopropanoate + L-glutamate <=> beta-alanine zwitterion + 2-oxoglutarate  (intracellular)
   Genes: ECL_02231 or ECL_04821
   KEGG R00908

5. L-Alanine:3-oxopropanoate aminotransferase, EC 2.6.1.18
   3-oxopropanoate + L-alanine zwitterion <=> beta-alanine zwitterion + pyruvate  (intracellular)
   Genes: ECL_02231 or ECL_04821
   KEGG R00907

6. 3-oxopropanoate:NADP+ oxidoreductase (CoA-malonylating), EC 1.2.1.-, 1.2.1.18, 1.2.1.75
   H(+) + malonyl-CoA(5-) + NADPH <=> CoA + 3-oxopropanoate + NADP(+)  (intracellular)
   Genes: ECL_03809
   KEGG R00740

7. Acetyl-CoA:carbon-dioxide ligase (ADP-forming), EC 6.4.1.2
   H(+) + malonyl-CoA(5-) + ADP + phosphate <=> acetyl-CoA(4-) + ATP + bicarbonate  (intracellular)
   Genes: ECL_00988 or ECL_03665 or ECL_04640 or ECL_04641
   KEGG R00742

8. (S)-Methylmalonate semialdehyde:NAD+ oxidoreductase (CoA-propanoylating), EC 1.2.1.27
   CoA + NAD(+) + (S)-methylmalonate semialdehyde <=> NADH(2-) + CO(2) + propionyl-CoA(4-)  (intracellular)
   Genes: ECL_03809
   KEGG R00935

9. 3-Oxopropanoate:NAD+ oxidoreductase (decarboxylating, CoA-acetylating), EC 1.2.1.18
   H(+) + NADH(2-) + (R)-methylmalonyl-CoA(5-) <=> CoA + NAD(+) + (S)-methylmalonate semialdehyde  (intracellular)
   Genes: ECL_03809
   KEGG R03381

10. propanoyl-CoA:phosphate propanoyltransferase, EC 2.3.1.8, 2.3.1.n10
   CoA + propanoyl phosphate <=> propionyl-CoA(4-) + phosphate  (intracellular)
   Genes: ECL_03641
   KEGG R00921

11. propanoyl-CoA:formate C-propanoyltransferase, EC 2.3.1.54
   formate + propionyl-CoA(4-) <=> CoA + 2-oxobutanoate  (intracellular)
   Genes: ECL_02750 or ECL_02896 or ECL_04508
   KEGG R06987

12. Propionyladenylate:CoA propionyltransferase, EC 6.2.1.1, 6.2.1.17
   H(+) + AMP + propionyl-CoA(4-) <=> CoA + propanoyl-AMP(1-)  (intracellular)
   Genes: ECL_00330
   KEGG R00926

13. ATP:propanoate adenylyltransferase, EC 2.8.3.1, 6.2.1.1, 6.2.1.17
   H(+) + ATP + propionate <=> diphosphate(3-) + propanoyl-AMP(1-)  (intracellular)
   Genes: ECL_00330
   KEGG R01354

14. 3-Hydroxypropionyl-CoA hydro-lyase, EC 4.2.1.116, 4.2.1.17
   H2O + acryloyl-CoA(4-) <=> 3-hydroxypropanoyl-CoA(4-)  (intracellular)
   Genes: ECL_02148 or ECL_03682 or ECL_04951
   KEGG R03045

15. glycerone-phosphate phosphate-lyase (methylglyoxal-forming), EC 4.2.3.3
   methylglyoxal + phosphate <=> glycerone phosphate  (intracellular)
   Genes: ECL_02683
   KEGG R01016

16. ATP:propanoate phosphotransferase, EC 2.7.2.1, 2.7.2.15
   ATP + propionate <=> propanoyl phosphate + ADP  (intracellular)
   Genes: ECL_04509 or ECL_03640
   KEGG R01353

17. (2S,3R)-3-Hydroxybutane-1,2,3-tricarboxylate hydro-lyase, EC 4.2.1.99
   (2S,3R)-3-hydroxybutane-1,2,3-tricarboxylate <=> (Z)-but-2-ene-1,2,3-tricarboxylate + H2O  (intracellular)
   Genes: ECL_00918
   KEGG R04425

18. Succinate:CoA ligase (ADP-forming), EC 6.2.1.4, 6.2.1.5
   ADP + phosphate + succinyl-CoA(5-) <=> CoA + succinate(2-) + ATP  (intracellular)
   Genes: ECL_03003 or ECL_03004
   KEGG R00405

19. Succinate:CoA ligase (GDP-forming), EC 6.2.1.4
   H(+) + CoA + succinate(2-) + GTP <=> GDP(2-) + phosphate + succinyl-CoA(5-)  (intracellular)
   Genes: ECL_03003 or ECL_03004
   KEGG R00432

Subsystem: Propanoate metabolism